One subsystem of Path2Models BMID000000140635, a genome-scale metabolic model of Clostridium perfringens (strain 13 / Type A): 15 reactions and 26 genes.
The model assigns no subsystems; reactions are grouped by the KEGG pathway of their KEGG reaction, so a group may be only a fragment of its pathway. Arrows are two-way because the pipeline did not curate directions.

- CoA + acetoacetyl-CoA(4-) <-> 2 acetyl-CoA(4-) in the intracellular. Acetyl-CoA:acetyl-CoA C-acetyltransferase (EC 2.3.1.16, 2.3.1.9), encoded by CPE2195.
- CoA + acetyl phosphate(2-) <-> acetyl-CoA(4-) + phosphate in the intracellular. acetyl-CoA:phosphate acetyltransferase (EC 2.3.1.8), encoded by CPE1725.
- H(+) + malonyl-CoA(5-) + ADP + phosphate <-> acetyl-CoA(4-) + ATP + bicarbonate in the intracellular. Acetyl-CoA:carbon-dioxide ligase (ADP-forming) (EC 6.4.1.2), encoded by CPE1072 or CPE1074 or CPE1075 or CPE1076.
- H(+) + CO(2) + reduced ferredoxin + acetyl-CoA(4-) <-> CoA + oxidized ferredoxin + pyruvate in the intracellular. pyruvate:ferredoxin 2-oxidoreductase (CoA-acetylating) (EC 1.2.7.-, 1.2.7.1), encoded by CPE2061 or CPE1153.
- CO(2) + reduced ferredoxin <-> oxidized ferredoxin + H2O + carbon monoxide(1+) in the intracellular. carbon-monoxide,water:ferredoxin oxidoreductase (EC 1.2.7.4), encoded by CPE1796.
- pyruvate + ATP + phosphate <-> H(+) + diphosphate(3-) + AMP + phosphoenolpyruvate in the intracellular. ATP:pyruvate,phosphate phosphotransferase (EC 2.7.9.1), encoded by CPE2011.
- H(+) + oxaloacetate + phosphate <-> CO(2) + H2O + phosphoenolpyruvate in the intracellular. phosphate:oxaloacetate carboxy-lyase (adding phosphate;phosphoenolpyruvate-forming) (EC 4.1.1.31), encoded by CPE1094.
- H2O + pyruvate + ATP <-> 2 H(+) + AMP + phosphoenolpyruvate + phosphate in the intracellular. ATP:pyruvate,water phosphotransferase (EC 2.7.9.2), encoded by CPE0362 or CPE1025 or CPE2149.
- CoA + citrate + ATP <-> acetyl-CoA(4-) + oxaloacetate + ADP + phosphate in the intracellular. acetyl-CoA:oxaloacetate C-acetyltransferase [(pro-S)-carboxymethyl-forming, ADP-phosphorylating] (EC 2.3.3.8, 4.1.3.6), encoded by CPE1147 or CPE1148 or CPE1149.
- acetyl phosphate(2-) + ADP <-> acetate + ATP in the intracellular. ATP:acetate phosphotransferase (EC 2.7.2.1, 2.7.2.15), encoded by CPE0217 or CPE1724.
- (6R)-5,10-methylenetetrahydrofolate + NADP(+) <-> (6R)-5,10-methenyltetrahydrofolate + NADPH in the intracellular. 5,10-methylenetetrahydrofolate:NADP+ oxidoreductase (EC 1.5.1.5), encoded by CPE1823.
- H2O + (6R)-5,10-methenyltetrahydrofolate <-> H(+) + 10-formyltetrahydrofolate(2-) in the intracellular. 5,10-Methenyltetrahydrofolate 5-hydrolase (decyclizing) (EC 3.5.4.9, 6.3.4.3), encoded by CPE1823.
- ATP + formate + (6S)-5,6,7,8-tetrahydrofolate <-> 10-formyltetrahydrofolate(2-) + ADP + phosphate in the intracellular. Formate:tetrahydrofolate ligase (ADP-forming) (EC 3.5.4.9, 6.3.4.3), encoded by CPE2469 or CPE0685 or CPE0686.
- H2O + crotonoyl-CoA(4-) <-> (S)-3-hydroxybutanoyl-CoA(4-) in the intracellular. (S)-3-Hydroxybutanoyl-CoA hydro-lyase (EC 4.2.1.-, 4.2.1.116, 4.2.1.17, 4.2.1.55), encoded by CPE0095 or CPE2301.
- H(+) + NADH(2-) + acetoacetyl-CoA(4-) <-> (S)-3-hydroxybutanoyl-CoA(4-) + NAD(+) in the intracellular. (S)-3-Hydroxybutanoyl-CoA:NAD+ oxidoreductase (EC 1.1.1.157, 1.1.1.211, 1.1.1.35), encoded by CPE2297.

Genes: CPE2195, CPE1725, CPE0217, CPE1724, CPE1094, CPE2011, CPE1072, CPE1074, CPE1075, CPE1076, CPE1823, CPE2469, CPE0685, CPE0686, CPE1796, CPE0095, CPE2301, CPE2061, CPE1153, CPE2297, CPE0362, CPE1025, CPE2149, CPE1147, CPE1148, CPE1149

Subsystem: Carbon fixation pathways in prokaryotes